combined_model (LewisLabUCSD/celegans_reconciliation): sulfate activation for sulfonation
Organism: an organism or community that the file does not name
4 reactions and 3 genes.

1. Sulfate adenylyltransferase (SADT_c), EC 2.7.7.4
   ATP + Sulfate -> Diphosphate + Adenosine 5-phosphosulfate  (cytosol)
   Genes: pps-1
   Note: proteins: T14G10.1

2. Adenylylsulfate kinase (ADSK_c), EC 2.7.1.25
   ATP + Adenosine 5-phosphosulfate -> ADP + 2 H+ + 3-Phosphoadenylyl sulfate  (cytosol)
   Genes: pps-1
   Note: proteins: T14G10.1

3. 3'-Phospho-5'-adenylyl sulfate 3'-phosphohydrolase (BPNT2_c), EC 3.1.3.7
   H2O + 3-Phosphoadenylyl sulfate -> Phosphate + Adenosine 5-phosphosulfate  (cytosol)
   Genes: Y6B3B.5
   Note: proteins: MONOMER909-4033

4. 3'-Phospho-5'-adenylyl sulfate 3'-phosphohydrolase (BPNT2_m), EC 3.1.3.7
   H2O + 3-Phosphoadenylyl sulfate -> Phosphate + Adenosine 5-phosphosulfate  (mitochondrion)
   Genes: (tag-231) or (Y6B3B.5)
   Note: proteins: ZK430.2, MONOMER909-4033